Model Exported from COBRA Toolbox (emilpaulitz/PCM): Metabolism of xenobiotics by cytochrome P450
Organism: an organism or community that the file does not name
38 reactions and 4 genes.

- Glutathione + H+, proton + (1R,2S)-Naphthalene 1,2-oxide -> (1R)-Hydroxy-(2R)-glutathionyl-1,2-dihydronaphthalene in the chloroplast. (1R)-hydroxy-(2R)-glutathionyl-1,2-dihydronaphthalene glutathione-lyase (epoxide-forming), encoded by ATws_4_2G46160. Imported from aragem model, gpr from Uniprot
- Glutathione + H+, proton + (1R,2S)-Naphthalene 1,2-oxide -> (1R)-Hydroxy-(2R)-glutathionyl-1,2-dihydronaphthalene in the chloroplast. (1R)-hydroxy-(2R)-glutathionyl-1,2-dihydronaphthalene glutathione-lyase (epoxide-forming), encoded by ATws_4_3G50280. Imported from aragem model, gpr from Uniprot
- Glutathione + H+, proton + (1S,2R)-Naphthalene 1,2-oxide -> (1R)-Glutathionyl-(2R)-hydroxy-1,2-dihydronaphthalene in the chloroplast. (1R)-glutathionyl-(2R)-hydroxy-1,2-dihydronaphthalene glutathione-lyase (epoxide-forming), encoded by ATws_4_2G46160. Imported from aragem model, gpr from Uniprot
- Glutathione + H+, proton + (1S,2R)-Naphthalene 1,2-oxide -> (1R)-Glutathionyl-(2R)-hydroxy-1,2-dihydronaphthalene in the chloroplast. (1R)-glutathionyl-(2R)-hydroxy-1,2-dihydronaphthalene glutathione-lyase (epoxide-forming), encoded by ATws_4_3G50280. Imported from aragem model, gpr from Uniprot
- Glutathione + H+, proton + (1S,2R)-Naphthalene 1,2-oxide -> (1S)-Hydroxy-(2S)-glutathionyl-1,2-dihydronaphthalene in the chloroplast. (1S)-hydroxy-(2S)-glutathionyl-1,2-dihydronaphthalene glutathione-lyase (epoxide-forming), encoded by ATws_4_2G46160. Imported from aragem model, gpr from Uniprot
- Glutathione + H+, proton + (1S,2R)-Naphthalene 1,2-oxide -> (1S)-Hydroxy-(2S)-glutathionyl-1,2-dihydronaphthalene in the chloroplast. (1S)-hydroxy-(2S)-glutathionyl-1,2-dihydronaphthalene glutathione-lyase (epoxide-forming), encoded by ATws_4_3G50280. Imported from aragem model, gpr from Uniprot
- Glutathione + H+, proton + 1-Nitronaphthalene-7,8-oxide -> 1-Nitro-7-hydroxy-8-glutathionyl-7,8-dihydronaphthalene in the chloroplast. 1-nitro-7-hydroxy-8-glutathionyl-7,8-dihydronaphthalene glutathione-lyase (epoxide-forming), encoded by ATws_4_2G46160. Imported from aragem model, gpr from Uniprot
- Glutathione + H+, proton + 1-Nitronaphthalene-7,8-oxide -> 1-Nitro-7-hydroxy-8-glutathionyl-7,8-dihydronaphthalene in the chloroplast. 1-nitro-7-hydroxy-8-glutathionyl-7,8-dihydronaphthalene glutathione-lyase (epoxide-forming), encoded by ATws_4_3G50280. Imported from aragem model, gpr from Uniprot
- Glutathione + H+, proton + 1-Nitronaphthalene-7,8-oxide -> 1-Nitro-7-glutathionyl-8-hydroxy-7,8-dihydronaphthalene in the chloroplast. 1-nitro-7-glutathionyl-8-hydroxy-7,8-dihydronaphthalene glutathione-lyase (epoxide-forming), encoded by ATws_4_2G46160. Imported from aragem model, gpr from Uniprot
- Glutathione + H+, proton + 1-Nitronaphthalene-7,8-oxide -> 1-Nitro-7-glutathionyl-8-hydroxy-7,8-dihydronaphthalene in the chloroplast. 1-nitro-7-glutathionyl-8-hydroxy-7,8-dihydronaphthalene glutathione-lyase (epoxide-forming), encoded by ATws_4_3G50280. Imported from aragem model, gpr from Uniprot
- Glutathione + H+, proton + 1-Nitronaphthalene-5,6-oxide -> 1-Nitro-5-hydroxy-6-glutathionyl-5,6-dihydronaphthalene in the chloroplast. 1-nitro-5-hydroxy-6-glutathionyl-5,6-dihydronaphthalene glutathione-lyase (epoxide-forming), encoded by ATws_4_2G46160. Imported from aragem model, gpr from Uniprot
- Glutathione + H+, proton + 1-Nitronaphthalene-5,6-oxide -> 1-Nitro-5-hydroxy-6-glutathionyl-5,6-dihydronaphthalene in the chloroplast. 1-nitro-5-hydroxy-6-glutathionyl-5,6-dihydronaphthalene glutathione-lyase (epoxide-forming), encoded by ATws_4_3G50280. Imported from aragem model, gpr from Uniprot
- Glutathione + H+, proton + 1-Nitronaphthalene-5,6-oxide -> 1-Nitro-5-glutathionyl-6-hydroxy-5,6-dihydronaphthalene in the chloroplast. 1-nitro-5-glutathionyl-6-hydroxy-5,6-dihydronaphthalene glutathione-lyase (epoxide-forming), encoded by ATws_4_2G46160. Imported from aragem model, gpr from Uniprot
- Glutathione + H+, proton + 1-Nitronaphthalene-5,6-oxide -> 1-Nitro-5-glutathionyl-6-hydroxy-5,6-dihydronaphthalene in the chloroplast. 1-nitro-5-glutathionyl-6-hydroxy-5,6-dihydronaphthalene glutathione-lyase (epoxide-forming), encoded by ATws_4_3G50280. Imported from aragem model, gpr from Uniprot
- Glutathione + H+, proton + Bromobenzene-3,4-oxide -> 3,4-Dihydro-3-hydroxy-4-S-glutathionyl bromobenzene in the chloroplast. 3,4-dihydro-3-hydroxy-4-S-glutathionyl bromobenzene glutathione-lyase (epoxide-forming), encoded by ATws_4_2G46160. Imported from aragem model, gpr from Uniprot
- Glutathione + H+, proton + Bromobenzene-3,4-oxide -> 3,4-Dihydro-3-hydroxy-4-S-glutathionyl bromobenzene in the chloroplast. 3,4-dihydro-3-hydroxy-4-S-glutathionyl bromobenzene glutathione-lyase (epoxide-forming), encoded by ATws_4_3G50280. Imported from aragem model, gpr from Uniprot
- Glutathione + H+, proton + Bromobenzene-2,3-oxide -> 2,3-Dihydro-2-S-glutathionyl-3-hydroxy bromobenzene in the chloroplast. 2,3-dihydro-2-S-glutathionyl-3-hydroxy bromobenzene glutathione-lyase (epoxide-forming), encoded by ATws_4_2G46160. Imported from aragem model, gpr from Uniprot
- Glutathione + H+, proton + Bromobenzene-2,3-oxide -> 2,3-Dihydro-2-S-glutathionyl-3-hydroxy bromobenzene in the chloroplast. 2,3-dihydro-2-S-glutathionyl-3-hydroxy bromobenzene glutathione-lyase (epoxide-forming), encoded by ATws_4_3G50280. Imported from aragem model, gpr from Uniprot
- Glutathione + H+, proton + Benzo[a]pyrene-4,5-oxide -> 4,5-Dihydro-4-hydroxy-5-S-glutathionyl-benzo[a]pyrene in the chloroplast. 4,5-dihydro-4-hydroxy-5-S-glutathionyl-benzo[a]pyrene glutathione-lyase (epoxide-forming), encoded by ATws_4_2G46160. Imported from aragem model, gpr from Uniprot
- Glutathione + H+, proton + Benzo[a]pyrene-4,5-oxide -> 4,5-Dihydro-4-hydroxy-5-S-glutathionyl-benzo[a]pyrene in the chloroplast. 4,5-dihydro-4-hydroxy-5-S-glutathionyl-benzo[a]pyrene glutathione-lyase (epoxide-forming), encoded by ATws_4_3G50280. Imported from aragem model, gpr from Uniprot
- Glutathione + H+, proton + 2,2-Dichloroacetaldehyde -> S-(2,2-Dichloro-1-hydroxy)ethyl glutathione in the chloroplast. S-(2,2-dichloro-1-hydroxy)ethyl-glutathione 2,2-dichloroacetaldehyde-lyase (glutathione-forming), encoded by ATws_4_2G46160. Imported from aragem model, gpr from Uniprot
- Glutathione + H+, proton + 2,2-Dichloroacetaldehyde -> S-(2,2-Dichloro-1-hydroxy)ethyl glutathione in the chloroplast. S-(2,2-dichloro-1-hydroxy)ethyl-glutathione 2,2-dichloroacetaldehyde-lyase (glutathione-forming), encoded by ATws_4_3G50280. Imported from aragem model, gpr from Uniprot
- Glutathione + H+, proton + 1,1-Dichloroethylene epoxide -> Hydrochloric acid + 2-(S-Glutathionyl)acetyl chloride in the chloroplast. 1,1-dichloroethylene-epoxide:glutathione S-(chloroepoxyethyl)transferase [2-(S-glutathionyl)acetyl-chloride-forming], encoded by ATws_4_2G46160. Imported from aragem model, gpr from Uniprot
- Glutathione + H+, proton + 2-(S-Glutathionyl)acetyl chloride -> Hydrochloric acid + 2-(S-Glutathionyl)acetyl glutathione in the chloroplast. 2-(S-glutathionyl)acetyl-chloride:glutathione 2-(S-glutathionyl)acetyltransferase, encoded by ATws_4_2G46160. Imported from aragem model, gpr from Uniprot
- Glutathione + H+, proton + 2-(S-Glutathionyl)acetyl chloride -> Hydrochloric acid + 2-(S-Glutathionyl)acetyl glutathione in the chloroplast. 2-(S-glutathionyl)acetyl-chloride:glutathione 2-(S-glutathionyl)acetyltransferase, encoded by ATws_4_3G50280. Imported from aragem model, gpr from Uniprot
- Glutathione + H+, proton + 1,1-Dichloroethylene epoxide -> Hydrochloric acid + 2-(S-Glutathionyl)acetyl chloride in the chloroplast. 1,1-dichloroethylene-epoxide:glutathione S-(chloroepoxyethyl)transferase [2-(S-glutathionyl)acetyl-chloride-forming], encoded by ATws_4_3G50280. Imported from aragem model, gpr from Uniprot
- Glutathione + H+, proton + Chloroacetyl chloride -> Hydrochloric acid + S-(2-Chloroacetyl)glutathione in the chloroplast. chloroacetyl-chloride:glutathione S-chloroacetyltransferase, encoded by ATws_4_2G46160. Imported from aragem model, gpr from Uniprot
- Glutathione + H+, proton + Chloroacetyl chloride -> Hydrochloric acid + S-(2-Chloroacetyl)glutathione in the chloroplast. chloroacetyl-chloride:glutathione S-chloroacetyltransferase, encoded by ATws_4_3G50280. Imported from aragem model, gpr from Uniprot
- Glutathione + H+, proton + Trichloroethene -> Hydrochloric acid + S-(1,2-Dichlorovinyl)glutathione in the chloroplast. trichloroethene:glutathione S-(1,2-dichlorovinyl)transferase, encoded by ATws_4_2G46160. Imported from aragem model, gpr from Uniprot
- Glutathione + H+, proton + Trichloroethene -> Hydrochloric acid + S-(1,2-Dichlorovinyl)glutathione in the chloroplast. trichloroethene:glutathione S-(1,2-dichlorovinyl)transferase, encoded by ATws_4_3G50280. Imported from aragem model, gpr from Uniprot
- NADPH + O2, oxygen + H+, proton + 1,2-Dibromoethane -> H2O, water + NADP+ + Hydrobromic acid + 2-Bromoacetaldehyde in the chloroplast. 1,2-dibromoethane,NADPH:oxygen oxidoreductase (RH-hydroxylating or -epoxidizing), encoded by ATws_4_2G25860. Imported from aragem model, gpr from Uniprot
- Glutathione + H+, proton + 2-Bromoacetaldehyde -> Hydrobromic acid + S-(Formylmethyl)glutathione in the chloroplast. 2-bromoacetaldehyde:glutathione S-(formylmethyl)transferase, encoded by ATws_4_2G46160. Imported from aragem model, gpr from Uniprot
- Glutathione + H+, proton + 2-Bromoacetaldehyde -> Hydrobromic acid + S-(Formylmethyl)glutathione in the chloroplast. 2-bromoacetaldehyde:glutathione S-(formylmethyl)transferase, encoded by ATws_4_3G50280. Imported from aragem model, gpr from Uniprot
- NADPH + O2, oxygen + H+, proton + 1,2-Dibromoethane -> H2O, water + NADP+ + Hydrobromic acid + 2-Bromoacetaldehyde in the chloroplast. 1,2-dibromoethane,NADPH:oxygen oxidoreductase (RH-hydroxylating or -epoxidizing), encoded by ATws_4_3G48380. Imported from aragem model, gpr from Uniprot
- Glutathione + H+, proton + 1,2-Dibromoethane -> 2 Hydrobromic acid + Glutathione episulfonium ion in the chloroplast. 1,2-dibromoethane:glutathione ethylenetransferase (episulfonium-forming), encoded by ATws_4_2G46160. Imported from aragem model, gpr from Uniprot
- Glutathione + H+, proton + 1,2-Dibromoethane -> 2 Hydrobromic acid + Glutathione episulfonium ion in the chloroplast. 1,2-dibromoethane:glutathione ethylenetransferase (episulfonium-forming), encoded by ATws_4_3G50280. Imported from aragem model, gpr from Uniprot
- Glutathione + H+, proton + Aflatoxin B1-exo-8,9-epoxide -> Aflatoxin B1exo-8,9-epoxide-GSH in the chloroplast. glutathione-S-transferase, encoded by ATws_4_2G46160. Imported from aragem model, gpr from Uniprot
- Glutathione + H+, proton + Aflatoxin B1-exo-8,9-epoxide -> Aflatoxin B1exo-8,9-epoxide-GSH in the chloroplast. glutathione-S-transferase, encoded by ATws_4_3G50280. Imported from aragem model, gpr from Uniprot

Genes: ATws_4_2G46160, ATws_4_3G50280, ATws_4_2G25860, ATws_4_3G48380